Organism: Homo sapiens
Category: Metabolic

Summary
A triglyceride (TG, triacylglycerol, TAG, or triacylglyceride) is an ester derived from glycerol and three fatty acids. Triglycerides are the main constituents of body fat in humans and other animals, as well as vegetable fat. They are also present in the blood to enable the bidirectional transference of adipose fat and blood glucose from the liver, and are a major component of human skin oils. (Wikipedia) De novo biosynthesis of triglycerides is also known as the phosphatidic acid pathway, and it is mainly associated with the liver and adipose tissue. All membrane-localized enzymes are coloured dark green in the image. First, dihydroxyacetone phosphate (or glycerone phosphate) from glycolysis is used by the cytosolic enzyme glycerol-3-phosphate dehydrogenase [NAD(+)] to synthesize sn-glycerol 3-phosphate. Second, the mitochondrial outer membrane enzyme glycerol-3-phosphate acyltransferase esterifies an acyl-group to the sn-1 position of sn-glycerol 3-phosphate to form 1-acyl-sn-glycerol 3-phosphate (lysophosphatidic acid or LPA). The next three steps are localized to the endoplasmic reticulum membrane. The enzyme 1-acyl-sn-glycerol-3-phosphate acyltransferase converts LPA into phosphatidic acid (1,2-diacyl-sn-glycerol 3-phosphate) by esterifying an acyl-group to the sn-2 position of the glycerol backbone. Next, magnesium-dependent phosphatidate phosphatase catalyzes the conversion of phosphatidic acid into diacylglycerol. Last, the enzyme diacylglycerol O-acyltransferase synthesizes triacylglycerol from diacylglycerol and a fatty acyl-CoA.

Proteins
Glycerol-3-phosphate acyltransferase 1, mitochondrial (GPAM, Q9HCL2); Glycerol-3-phosphate dehydrogenase [NAD(+)], cytoplasmic (GPD1, P21695); 1-acyl-sn-glycerol-3-phosphate acyltransferase alpha (AGPAT1, Q99943); Diacylglycerol O-acyltransferase 1 (DGAT1, O75907); Phosphatidate phosphatase LPIN1 (LPIN1, Q14693)

Metabolites
Coenzyme A; DG(18:2(9Z,12Z)/24:0/0:0); Dihydroxyacetone phosphate; Eicosapentaenoyl-CoA; Glycerol 3-phosphate; Hydrogen Ion; LPA(18:2(9Z,12Z)/0:0); Linoleoyl-CoA; NAD; NADH; PA(18:2(9Z,12Z)/24:0); Phosphate; TG(18:2(9Z,12Z)/24:0/20:5(5Z,8Z,11Z,14Z,17Z)); Tetracosanoyl-CoA; Water

Reactions and transport
1. NADH + Dihydroxyacetone phosphate + Hydrogen Ion => NAD + Glycerol 3-phosphate; catalysed by Glycerol-3-phosphate dehydrogenase [NAD(+)], cytoplasmic (GPD1)
2. Linoleoyl-CoA + Glycerol 3-phosphate => Coenzyme A + LPA(18:2(9Z,12Z)/0:0); catalysed by Glycerol-3-phosphate acyltransferase 1, mitochondrial (GPAM)
3. Tetracosanoyl-CoA + LPA(18:2(9Z,12Z)/0:0) => Coenzyme A + PA(18:2(9Z,12Z)/24:0); catalysed by 1-acyl-sn-glycerol-3-phosphate acyltransferase alpha (AGPAT1)
4. Water + PA(18:2(9Z,12Z)/24:0) => DG(18:2(9Z,12Z)/24:0/0:0) + Phosphate; catalysed by Phosphatidate phosphatase LPIN1 (LPIN1)
5. Eicosapentaenoyl-CoA + DG(18:2(9Z,12Z)/24:0/0:0) => Coenzyme A + TG(18:2(9Z,12Z)/24:0/20:5(5Z,8Z,11Z,14Z,17Z)); catalysed by Diacylglycerol O-acyltransferase 1 (DGAT1)

Linked pathways
Glycolysis via Dihydroxyacetone phosphate

References
PMID 18238778, PMID 21873652, PMID 16214399, PMID 8944226, PMID 24549054, PMID 7772607, PMID 14702039, PMID 17974005

Pathway: De Novo Triacylglycerol Biosynthesis TG(18:2(9Z,12Z)/24:0/20:5(5Z,8Z,11Z,14Z,17Z)) (SMP0024199, PW025074)